GFM_TBepimetabat4208_SEED_model (celawson87/reverseEcology): Lysine biosynthesis
Organism: an organism or community that the file does not name
7 reactions and 6 genes.
The model file names no subsystems; reactions are grouped by the subsystem or pathway that their identifiers have in BiGG, VMH, KEGG or MetaCyc, so a group may be only a fragment of its pathway.

- LL-2,6-Diaminopimelate <=> meso-2,6-Diaminopimelate in the cytosol_0. LL-2,6-Diaminoheptanedioate 2-epimerase (EC 5.1.1.7), encoded by kb|g.236069.CDS.357.
- ATP + UDP-N-acetylmuramoyl-L-alanyl-D-glutamate + meso-2,6-Diaminopimelate => H+ + Phosphate + UDP-N-acetylmuramoyl-L-alanyl-D-gamma-glutamyl-meso-2-6-diaminopimelate + ADP in the cytosol_0. UDP-N-acetylmuramoyl-L-alanyl-D-glutamate:meso-2,6- (EC 6.3.2.13), encoded by kb|g.236069.CDS.573.
- ATP + UDP-N-acetylmuramoyl-L-alanyl-D-gamma-glutamyl-meso-2-6-diaminopimelate + Ala-Ala => H+ + Phosphate + ADP + UDP-N-acetylmuramoyl-L-alanyl-D-glutamyl-6-carboxy-L-lysyl-D-alanyl- D-alanine in the cytosol_0. UDP-N-acetylmuramoyl-L-alanyl-D-glutamyl-meso-2,6- (EC 6.3.2.10), encoded by kb|g.236069.CDS.572.
- H+ + meso-2,6-Diaminopimelate => CO2 + L-Lysine in the cytosol_0. meso-2,6-Diaminoheptanedioate carboxy-lyase (EC 4.1.1.20), encoded by kb|g.236069.CDS.305.
- N-Succinyl-L-2,6-diaminopimelate + 2-Oxoglutarate <=> L-Glutamate + N-Succinyl-L-2-amino-6-oxopimelate in the cytosol_0. N-Succinyl-L-2,6-diaminoheptanedioate:2-ocoglytarate (EC 2.6.1.17), encoded by kb|g.236069.CDS.24.
- CoA + N-Succinyl-L-2-amino-6-oxopimelate => Succinyl-CoA + H2O + tetrahydrodipicolinate in the cytosol_0. Succinyl-CoA:2,3,4,5-tetrahydropyridine-2,6-dicarboxylate (EC 2.3.1.117), encoded by kb|g.236069.CDS.3.
- L-2-Amino-6-oxopimelate => H+ + H2O + tetrahydrodipicolinate in the cytosol_0. rxn03012 (EC 3.5.99.-), encoded by unknown gene.

Genes: kb|g.236069.CDS.572, kb|g.236069.CDS.357, kb|g.236069.CDS.573, kb|g.236069.CDS.305, kb|g.236069.CDS.3, kb|g.236069.CDS.24